A KEGG organism pathway
Organism: Permianibacter aggregans (Prokaryotes > Bacteria > other Gammaproteobacteria > Permianibacter)
Projected from a reference pathway through KEGG orthologs, so not all of it need apply to this organism.

Reaction sequence 1
1) alpha-D-Glucose => alpha-D-Glucose 6-phosphate. ATP + alpha-D-Glucose <=> ADP + alpha-D-Glucose 6-phosphate (R01786, EC 2.7.1.2). Catalysed by glucokinase: glk (E2H98_01670).
2) alpha-D-Glucose 6-phosphate <=> D-Fructose 6-phosphate (R13199, EC 5.3.1.9). Catalysed by glucose-6-phosphate isomerase: E2H98_01695.
3) D-Fructose 6-phosphate => D-Fructose 1,6-bisphosphate. ATP + D-Fructose 6-phosphate <=> ADP + D-Fructose 1,6-bisphosphate (R00756, EC 2.7.1.11). Catalysed by ATP-dependent phosphofructokinase / diphosphate-dependent phosphofructokinase: E2H98_14595.
4) D-Fructose 1,6-bisphosphate <=> Glycerone phosphate + D-Glyceraldehyde 3-phosphate (R01068, EC 4.1.2.13). Catalysed by fructose-bisphosphate aldolase, class I: E2H98_18945; fructose-bisphosphate aldolase, class II: E2H98_10385.
5) Glycerone phosphate <=> D-Glyceraldehyde 3-phosphate. D-Glyceraldehyde 3-phosphate <=> Glycerone phosphate (R01015, EC 5.3.1.1). Catalysed by triosephosphate isomerase (TIM): E2H98_13220.
6) D-Glyceraldehyde 3-phosphate <=> 3-Phospho-D-glyceroyl phosphate. D-Glyceraldehyde 3-phosphate + Orthophosphate + NAD+ <=> 3-Phospho-D-glyceroyl phosphate + NADH + H+ (R01061, EC 1.2.1.12). Catalysed by glyceraldehyde 3-phosphate dehydrogenase (phosphorylating): gap (E2H98_10375), gap (E2H98_11310).
7) 3-Phospho-D-glyceroyl phosphate <=> 3-Phospho-D-glycerate. ATP + 3-Phospho-D-glycerate <=> ADP + 3-Phospho-D-glyceroyl phosphate (R01512, EC 2.7.2.3). Catalysed by phosphoglycerate kinase: E2H98_10380.
8) 3-Phospho-D-glycerate <=> 2-Phospho-D-glycerate. 2-Phospho-D-glycerate <=> 3-Phospho-D-glycerate (R01518, EC 5.4.2.12). Catalysed by 2,3-bisphosphoglycerate-independent phosphoglycerate mutase: E2H98_10830.
9) 2-Phospho-D-glycerate <=> Phosphoenolpyruvate. 2-Phospho-D-glycerate <=> Phosphoenolpyruvate + H2O (R00658, EC 4.2.1.11). Catalysed by enolase 1/2/3: E2H98_03740.
10) Phosphoenolpyruvate => Pyruvate. ATP + Pyruvate <=> ADP + Phosphoenolpyruvate (R00200, EC 2.7.1.40). Catalysed by pyruvate kinase: pyk (E2H98_04485).

Reaction sequence 2
1) Acetyl-CoA + Oxaloacetate <=> Citrate. Citrate + CoA <=> Acetyl-CoA + H2O + Oxaloacetate (R00351, EC 2.3.3.1, 2.3.3.5). Catalysed by citrate synthase: E2H98_01635; 2-methylcitrate synthase: prpC (E2H98_00515).
2) Citrate => Isocitrate. Citrate <=> cis-Aconitate + H2O (R01325, EC 4.2.1.3). Catalysed by aconitate hydratase A / 2-methylisocitrate dehydratase: acnA (E2H98_00615). Then: Isocitrate <=> cis-Aconitate + H2O (R01900, EC 4.2.1.3). Catalysed by aconitate hydratase A / 2-methylisocitrate dehydratase: acnA. Alternatively: Citrate <=> Isocitrate (R01324, EC 4.2.1.3). Catalysed by aconitate hydratase A / 2-methylisocitrate dehydratase: acnA.
3) Isocitrate => 2-Oxoglutarate. Isocitrate + NADP+ <=> Oxalosuccinate + NADPH + H+ (R01899, EC 1.1.1.42). Catalysed by isocitrate dehydrogenase: E2H98_01980. Then: Oxalosuccinate <=> 2-Oxoglutarate + CO2 (R00268, EC 1.1.1.42). Catalysed by isocitrate dehydrogenase: E2H98_01980. Alternatively: Isocitrate + NADP+ <=> 2-Oxoglutarate + CO2 + NADPH + H+ (R00267, EC 1.1.1.42). Catalysed by isocitrate dehydrogenase: E2H98_01980.
4) 2-Oxoglutarate + Enzyme N6-(lipoyl)lysine => [Dihydrolipoyllysine-residue succinyltransferase] S-succinyldihydrolipoyllysine. 2-Oxoglutarate + Thiamin diphosphate <=> 3-Carboxy-1-hydroxypropyl-ThPP + CO2 (R00621, EC 1.2.4.2). Catalysed by 2-oxoglutarate dehydrogenase E1 component: E2H98_01610. Then: 3-Carboxy-1-hydroxypropyl-ThPP + Enzyme N6-(lipoyl)lysine <=> [Dihydrolipoyllysine-residue succinyltransferase] S-succinyldihydrolipoyllysine + Thiamin diphosphate (R03316, EC 1.2.4.2). Catalysed by 2-oxoglutarate dehydrogenase E1 component: E2H98_01610. Alternatively: 2-Oxoglutarate + Enzyme N6-(lipoyl)lysine <=> [Dihydrolipoyllysine-residue succinyltransferase] S-succinyldihydrolipoyllysine + CO2 (R01700, EC 1.2.4.2). Catalysed by 2-oxoglutarate dehydrogenase E1 component: E2H98_01610.
5) [Dihydrolipoyllysine-residue succinyltransferase] S-succinyldihydrolipoyllysine => Succinyl-CoA + Enzyme N6-(dihydrolipoyl)lysine. Succinyl-CoA + Enzyme N6-(dihydrolipoyl)lysine <=> CoA + [Dihydrolipoyllysine-residue succinyltransferase] S-succinyldihydrolipoyllysine (R02570, EC 2.3.1.61). Catalysed by 2-oxoglutarate dehydrogenase E2 component (dihydrolipoamide succinyltransferase): odhB (E2H98_01605).
6) Enzyme N6-(dihydrolipoyl)lysine => Enzyme N6-(lipoyl)lysine. Enzyme N6-(dihydrolipoyl)lysine + NAD+ <=> Enzyme N6-(lipoyl)lysine + NADH + H+ (R07618, EC 1.8.1.4). Catalysed by dihydrolipoyl dehydrogenase: lpdA (E2H98_04720).
* Alternative to steps 4-5: 2-Oxoglutarate <=> Succinyl-CoA. 2 Reduced ferredoxin + Succinyl-CoA + CO2 + 2 H+ <=> 2 Oxidized ferredoxin + 2-Oxoglutarate + CoA (R01197, EC 1.2.7.11, 1.2.7.3). Catalysed by 2-oxoglutarate/2-oxoacid ferredoxin oxidoreductase subunit alpha: E2H98_16910; 2-oxoglutarate/2-oxoacid ferredoxin oxidoreductase subunit beta: E2H98_16915.
7) Succinyl-CoA <=> Succinate. ATP + Succinate + CoA <=> ADP + Orthophosphate + Succinyl-CoA (R00405, EC 6.2.1.5). Catalysed by succinyl-CoA synthetase alpha subunit: sucD (E2H98_01595); succinyl-CoA synthetase beta subunit: sucC (E2H98_01600).
8) Succinate <=> Fumarate. Quinone + Succinate <=> Hydroquinone + Fumarate (R02164, EC 1.3.5.1). Catalysed by succinate dehydrogenase flavoprotein subunit: sdhA (E2H98_01620); succinate dehydrogenase iron-sulfur subunit: E2H98_01615; succinate dehydrogenase cytochrome b subunit: sdhC (E2H98_01630); succinate dehydrogenase membrane anchor subunit: sdhD (E2H98_01625).
9) Fumarate <=> (S)-Malate. (S)-Malate <=> Fumarate + H2O (R01082, EC 4.2.1.2). Catalysed by fumarate hydratase, class I: E2H98_00525; fumarate hydratase, class II: fumC (E2H98_05195).
10) (S)-Malate <=> Oxaloacetate. (S)-Malate + NAD+ <=> Oxaloacetate + NADH + H+ (R00342, EC 1.1.1.37). Catalysed by malate dehydrogenase: E2H98_06945.

Reaction sequence 3
1) Oxaloacetate + Propanoyl-CoA <=> 2-Methylcitrate. 2-Methylcitrate + CoA <=> Propanoyl-CoA + Oxaloacetate + H2O (R00931, EC 2.3.3.5). Catalysed by 2-methylcitrate synthase: prpC.
2) 2-Methylcitrate => 2-Methyl-trans-aconitate. 2-Methylcitrate <=> 2-Methyl-trans-aconitate + H2O (R11263, EC 4.2.1.117). Catalysed by 2-methylcitrate dehydratase (2-methyl-trans-aconitate forming): acnD (E2H98_09000).
3) 2-Methyl-trans-aconitate <=> (Z)-But-2-ene-1,2,3-tricarboxylate (R11264, EC 5.3.3.-). Catalysed by 2-methylaconitate isomerase: prpF (E2H98_08995).
* Alternative to steps 2-3: 2-Methylcitrate => (Z)-But-2-ene-1,2,3-tricarboxylate. 2-Methylcitrate <=> (Z)-But-2-ene-1,2,3-tricarboxylate + H2O (R04424, EC 4.2.1.79). Catalysed by 2-methylcitrate dehydratase: E2H98_00510.
4) (Z)-But-2-ene-1,2,3-tricarboxylate <=> (2S,3R)-3-Hydroxybutane-1,2,3-tricarboxylate. (2S,3R)-3-Hydroxybutane-1,2,3-tricarboxylate <=> (Z)-But-2-ene-1,2,3-tricarboxylate + H2O (R04425, EC 4.2.1.99). Catalysed by aconitate hydratase A / 2-methylisocitrate dehydratase: acnA.
5) (2S,3R)-3-Hydroxybutane-1,2,3-tricarboxylate <=> Succinate. (2S,3R)-3-Hydroxybutane-1,2,3-tricarboxylate <=> Pyruvate + Succinate (R00409, EC 4.1.3.30). Catalysed by methylisocitrate lyase: prpB (E2H98_00520).
6) Succinate <=> Fumarate. Reaction R02164 (sdhA, E2H98_01615, sdhC, sdhD), as in step 8 of reaction sequence 2.
7) Fumarate <=> (S)-Malate. Reaction R01082 (E2H98_00525, fumC), as in step 9 of reaction sequence 2.
8) (S)-Malate <=> Oxaloacetate. Reaction R00342 (E2H98_06945), as in step 10 of reaction sequence 2.

Reaction sequence 4
1) beta-D-Glucose 6-phosphate => D-Glucono-1,5-lactone 6-phosphate. beta-D-Glucose 6-phosphate + NADP+ <=> D-Glucono-1,5-lactone 6-phosphate + NADPH + H+ (R02736, EC 1.1.1.363, 1.1.1.49). Catalysed by glucose-6-phosphate 1-dehydrogenase: zwf (E2H98_01680).
2) D-Glucono-1,5-lactone 6-phosphate => 6-Phospho-D-gluconate. D-Glucono-1,5-lactone 6-phosphate + H2O <=> 6-Phospho-D-gluconate (R02035, EC 3.1.1.31). Catalysed by 6-phosphogluconolactonase: pgl (E2H98_01675).
3) 6-Phospho-D-gluconate => 2-Dehydro-3-deoxy-6-phospho-D-gluconate. 6-Phospho-D-gluconate <=> 2-Dehydro-3-deoxy-6-phospho-D-gluconate + H2O (R02036, EC 4.2.1.12). Catalysed by phosphogluconate dehydratase: E2H98_01685.
4) 2-Dehydro-3-deoxy-6-phospho-D-gluconate <=> D-Glyceraldehyde 3-phosphate + Pyruvate (R05605, EC 4.1.2.14). Catalysed by 2-dehydro-3-deoxyphosphogluconate aldolase / (4S)-4-hydroxy-2-oxoglutarate aldolase: eda (E2H98_01690).

Reaction sequence 5
1) Glycine + Lipoylprotein <=> [Protein]-S8-aminomethyldihydrolipoyllysine + CO2 (R03425, EC 1.4.4.2). Catalysed by glycine cleavage system P protein (glycine dehydrogenase): gcvP (E2H98_11835).
2) [Protein]-S8-aminomethyldihydrolipoyllysine + Tetrahydrofolate <=> Dihydrolipoylprotein + 5,10-Methylenetetrahydrofolate + Ammonia (R04125, EC 2.1.2.10). Catalysed by glycine cleavage system T protein (aminomethyltransferase): gcvT (E2H98_11825).
3) Dihydrolipoylprotein => Lipoylprotein. Dihydrolipoylprotein + NAD+ <=> Lipoylprotein + NADH + H+ (R03815, EC 1.8.1.4). Catalysed by dihydrolipoyl dehydrogenase: lpdA.
4) From the substrate of step 2: Glycine + Tetrahydrofolate => Ammonia + 5,10-Methylenetetrahydrofolate. Glycine + Tetrahydrofolate + NAD+ <=> 5,10-Methylenetetrahydrofolate + Ammonia + CO2 + NADH + H+ (R01221, EC 1.4.1.27). Catalysed by glycine cleavage system P protein (glycine dehydrogenase): gcvP; dihydrolipoyl dehydrogenase: lpdA; glycine cleavage system T protein (aminomethyltransferase): gcvT; glycine cleavage system H protein: gcvH (E2H98_11830).

Reaction sequence 6
1) 3-Phospho-D-glycerate => 3-Phosphonooxypyruvate. 3-Phospho-D-glycerate + NAD+ <=> 3-Phosphonooxypyruvate + NADH + H+ (R01513, EC 1.1.1.95). Catalysed by D-3-phosphoglycerate dehydrogenase / 2-oxoglutarate reductase: serA (E2H98_10445).
2) 3-Phosphonooxypyruvate => O-Phospho-L-serine. O-Phospho-L-serine + 2-Oxoglutarate <=> 3-Phosphonooxypyruvate + L-Glutamate (R04173, EC 2.6.1.52). Catalysed by phosphoserine aminotransferase: serC (E2H98_17210).
3) O-Phospho-L-serine => L-Serine. O-Phospho-L-serine + H2O <=> L-Serine + Orthophosphate (R00582, EC 3.1.3.3). Catalysed by phosphoserine phosphatase: serB (E2H98_13365).

Reaction sequence 7
1) L-Serine => O-Acetyl-L-serine. L-Serine + Acetyl-CoA <=> O-Acetyl-L-serine + CoA (R00586, EC 2.3.1.30). Catalysed by serine O-acetyltransferase: cysE (E2H98_02215).
2) O-Acetyl-L-serine + Hydrogen sulfide => L-Cysteine. O-Acetyl-L-serine + Hydrogen sulfide <=> L-Cysteine + Acetate (R00897, EC 2.5.1.47). Catalysed by cysteine synthase: E2H98_04195, cysK (E2H98_09645).

Reaction sequence 8 (genes listed for only part of it)
1) CO2 + D-Ribulose 1,5-bisphosphate => 3-Phospho-D-glycerate. Reaction R00024. No gene is listed for this step.
2) 3-Phospho-D-glycerate <=> 3-Phospho-D-glyceroyl phosphate. Reaction R01512 (E2H98_10380), as in step 7 of reaction sequence 1.
3) 3-Phospho-D-glyceroyl phosphate <=> D-Glyceraldehyde 3-phosphate. Reaction R01061 (gap), as in step 6 of reaction sequence 1.
4) D-Glyceraldehyde 3-phosphate <=> Glycerone phosphate. Reaction R01015 (E2H98_13220), as in step 5 of reaction sequence 1.
5) D-Glyceraldehyde 3-phosphate + Glycerone phosphate <=> D-Fructose 1,6-bisphosphate. Reaction R01068 (E2H98_18945, E2H98_10385), as in step 4 of reaction sequence 1.
6) D-Fructose 1,6-bisphosphate => D-Fructose 6-phosphate. D-Fructose 1,6-bisphosphate + H2O <=> D-Fructose 6-phosphate + Orthophosphate (R00762, EC 3.1.3.11). Catalysed by fructose-1,6-bisphosphatase I: E2H98_06260.
7) D-Fructose 6-phosphate + D-Glyceraldehyde 3-phosphate <=> D-Erythrose 4-phosphate + D-Xylulose 5-phosphate (R01067, EC 2.2.1.1). Catalysed by transketolase: tkt (E2H98_10370).
8) D-Erythrose 4-phosphate + Glycerone phosphate => Sedoheptulose 1,7-bisphosphate. Sedoheptulose 1,7-bisphosphate <=> Glycerone phosphate + D-Erythrose 4-phosphate (R01829, EC 4.1.2.13). Catalysed by fructose-bisphosphate aldolase, class I: E2H98_18945; fructose-bisphosphate aldolase, class II: E2H98_10385.
9) From the product of step 7: D-Erythrose 4-phosphate + D-Fructose 6-phosphate <=> Sedoheptulose 7-phosphate + D-Glyceraldehyde 3-phosphate. Reaction R08575. No gene is listed for this step.
10) From the product of step 8: Sedoheptulose 1,7-bisphosphate => Sedoheptulose 7-phosphate. Reaction R01845. No gene is listed for this step.
11) Sedoheptulose 7-phosphate + D-Glyceraldehyde 3-phosphate <=> D-Ribose 5-phosphate + D-Xylulose 5-phosphate (R01641, EC 2.2.1.1). Catalysed by transketolase: tkt.
12) D-Ribose 5-phosphate <=> D-Ribulose 5-phosphate (R01056, EC 5.3.1.6). Catalysed by ribose 5-phosphate isomerase A: rpiA (E2H98_11140).
13) From the product of step 11: D-Xylulose 5-phosphate <=> D-Ribulose 5-phosphate. D-Ribulose 5-phosphate <=> D-Xylulose 5-phosphate (R01529, EC 5.1.3.1). Catalysed by ribulose-phosphate 3-epimerase: E2H98_05135.
14) D-Ribulose 5-phosphate => D-Ribulose 1,5-bisphosphate. Reaction R01523. No gene is listed for this step.

Reaction sequence 9 (genes listed for only part of it)
1) Acetyl-CoA <=> Pyruvate. 2 Reduced ferredoxin + Acetyl-CoA + CO2 + 2 H+ <=> 2 Oxidized ferredoxin + Pyruvate + CoA (R01196, EC 1.2.7.11). Catalysed by 2-oxoglutarate/2-oxoacid ferredoxin oxidoreductase subunit alpha: E2H98_16910; 2-oxoglutarate/2-oxoacid ferredoxin oxidoreductase subunit beta: E2H98_16915.
2) Pyruvate => Phosphoenolpyruvate. ATP + Pyruvate + H2O <=> AMP + Phosphoenolpyruvate + Orthophosphate (R00199, EC 2.7.9.2). Catalysed by pyruvate, water dikinase: ppsA (E2H98_18600).
3) Phosphoenolpyruvate => Oxaloacetate. Reaction R00345. No gene is listed for this step.
* Alternative to steps 2-3: Pyruvate => Oxaloacetate. ATP + Pyruvate + HCO3- <=> ADP + Orthophosphate + Oxaloacetate (R00344, EC 6.4.1.1). Catalysed by pyruvate carboxylase: E2H98_18765.
4) Oxaloacetate <=> (S)-Malate. Reaction R00342 (E2H98_06945), as in step 10 of reaction sequence 2.
5) (S)-Malate <=> Fumarate. Reaction R01082 (E2H98_00525, fumC), as in step 9 of reaction sequence 2.
6) Fumarate <=> Succinate. Reaction R02164 (sdhA, E2H98_01615, sdhC, sdhD), as in step 8 of reaction sequence 2.
7) Succinate <=> Succinyl-CoA. Reaction R00405 (sucD, sucC), as in step 7 of reaction sequence 2.
8) Succinyl-CoA <=> 2-Oxoglutarate. Reaction R01197 (E2H98_16910, E2H98_16915), as in the alternative to steps 4-5 of reaction sequence 2.
9) 2-Oxoglutarate <=> Isocitrate. Reaction R00267 (E2H98_01980), as in step 3 of reaction sequence 2.
10) Isocitrate => cis-Aconitate. Reaction R01900 (acnA), as in step 2 of reaction sequence 2.
11) cis-Aconitate => Citrate. Reaction R01325 (acnA), as in step 2 of reaction sequence 2.
12) Citrate => (3S)-Citryl-CoA. Reaction R01322. No gene is listed for this step.
13) (3S)-Citryl-CoA => Oxaloacetate + Acetyl-CoA. Reaction R00354. No gene is listed for this step.

Reaction sequence 10 (genes listed for only part of it)
1) Glycine => L-Serine. 5,10-Methylenetetrahydrofolate + Glycine + H2O <=> Tetrahydrofolate + L-Serine (R00945, EC 2.1.2.1). Catalysed by glycine hydroxymethyltransferase: E2H98_05330.
2) L-Serine => Hydroxypyruvate. Reaction R00588. No gene is listed for this step.
3) Hydroxypyruvate => D-Glycerate. D-Glycerate + NAD+ <=> Hydroxypyruvate + NADH + H+ (R01388, EC 1.1.1.29). Catalysed by glycerate dehydrogenase: E2H98_09945.
4) D-Glycerate => 2-Phospho-D-glycerate. D-Glycerate + ATP <=> 2-Phospho-D-glycerate + ADP (R08572, EC 2.7.1.165). Catalysed by glycerate 2-kinase: E2H98_16295.
5) 2-Phospho-D-glycerate <=> Phosphoenolpyruvate. Reaction R00658 (E2H98_03740), as in step 9 of reaction sequence 1.
6) Phosphoenolpyruvate => Oxaloacetate. Reaction R00345. No gene is listed for this step.
7) Oxaloacetate <=> (S)-Malate. Reaction R00342 (E2H98_06945), as in step 10 of reaction sequence 2.
8) (S)-Malate => L-Malyl-CoA. Reaction R01256. No gene is listed for this step.
9) L-Malyl-CoA <=> Glyoxylate. Reaction R00473. No gene is listed for this step.
10) Glyoxylate => Glycine. Reaction R00588. No gene is listed for this step.

Further reactions
* Acetyl-CoA => Malonyl-CoA. ATP + Acetyl-CoA + HCO3- <=> ADP + Orthophosphate + Malonyl-CoA (R00742, EC 6.4.1.2). Catalysed by acetyl-CoA carboxylase, biotin carboxylase subunit: accC (E2H98_11550); acetyl-CoA carboxylase carboxyl transferase subunit alpha: accA (E2H98_03235); acetyl-CoA carboxylase carboxyl transferase subunit beta: E2H98_02130; acetyl-CoA carboxylase biotin carboxyl carrier protein: E2H98_11555.
* 3-Hydroxypropionyl-CoA => Propenoyl-CoA. 3-Hydroxypropionyl-CoA <=> Propenoyl-CoA + H2O (R03045, EC 4.2.1.17). Catalysed by 3-hydroxyacyl-CoA dehydrogenase / enoyl-CoA hydratase / 3-hydroxybutyryl-CoA epimerase: fadJ (E2H98_16280); 3-hydroxyacyl-CoA dehydrogenase / enoyl-CoA hydratase / 3-hydroxybutyryl-CoA epimerase / enoyl-CoA isomerase: fadB (E2H98_11080).
* L-erythro-3-Methylmalyl-CoA <=> 2-Methylfumaryl-CoA. L-erythro-3-Methylmalyl-CoA <=> 2-Methylfumaryl-CoA + H2O (R05076, EC 4.2.1.148). Catalysed by 2-methylfumaryl-CoA hydratase: E2H98_04135.
* Crotonoyl-CoA <=> (S)-3-Hydroxybutanoyl-CoA. (S)-3-Hydroxybutanoyl-CoA <=> Crotonoyl-CoA + H2O (R03026, EC 4.2.1.17). Catalysed by 3-hydroxyacyl-CoA dehydrogenase / enoyl-CoA hydratase / 3-hydroxybutyryl-CoA epimerase: fadJ; 3-hydroxyacyl-CoA dehydrogenase / enoyl-CoA hydratase / 3-hydroxybutyryl-CoA epimerase / enoyl-CoA isomerase: fadB.
* (S)-3-Hydroxybutanoyl-CoA <=> Acetoacetyl-CoA. (S)-3-Hydroxybutanoyl-CoA + NAD+ <=> Acetoacetyl-CoA + NADH + H+ (R01975, EC 1.1.1.35). Catalysed by 3-hydroxyacyl-CoA dehydrogenase / enoyl-CoA hydratase / 3-hydroxybutyryl-CoA epimerase: fadJ; 3-hydroxyacyl-CoA dehydrogenase / enoyl-CoA hydratase / 3-hydroxybutyryl-CoA epimerase / enoyl-CoA isomerase: fadB.
* Acetoacetyl-CoA <=> Acetyl-CoA. 2 Acetyl-CoA <=> CoA + Acetoacetyl-CoA (R00238, EC 2.3.1.9). Catalysed by acetyl-CoA C-acetyltransferase: E2H98_18820.
* Acetoacetyl-CoA <=> (R)-3-Hydroxybutanoyl-CoA. (R)-3-Hydroxybutanoyl-CoA + NADP+ <=> Acetoacetyl-CoA + NADPH + H+ (R01977, EC 1.1.1.36). Catalysed by acetoacetyl-CoA reductase: phbB (E2H98_03370).
* beta-D-Glucose 6-phosphate => D-Glucono-1,5-lactone 6-phosphate. beta-D-Glucose 6-phosphate + NAD+ <=> D-Glucono-1,5-lactone 6-phosphate + NADH + H+ (R10907, EC 1.1.1.363). Catalysed by glucose-6-phosphate 1-dehydrogenase: zwf.
* Acetate <=> Acetyl phosphate. ATP + Acetate <=> ADP + Acetyl phosphate (R00315, EC 2.7.2.1). Catalysed by acetate kinase: E2H98_00215.
* Acetate => Acetyl-CoA. ATP + Acetate + CoA <=> AMP + Diphosphate + Acetyl-CoA (R00235, EC 6.2.1.1). Catalysed by acetyl-CoA synthetase: E2H98_04125, acs (E2H98_16875).
* 10-Formyltetrahydrofolate => 5,10-Methenyltetrahydrofolate. 5,10-Methenyltetrahydrofolate + H2O <=> 10-Formyltetrahydrofolate + H+ (R01655, EC 3.5.4.9). Catalysed by methylenetetrahydrofolate dehydrogenase (NADP+) / methenyltetrahydrofolate cyclohydrolase: folD (E2H98_04480).
* 5,10-Methenyltetrahydrofolate => 5,10-Methylenetetrahydrofolate. 5,10-Methylenetetrahydrofolate + NADP+ <=> 5,10-Methenyltetrahydrofolate + NADPH (R01220, EC 1.5.1.5). Catalysed by methylenetetrahydrofolate dehydrogenase (NADP+) / methenyltetrahydrofolate cyclohydrolase: folD.
* 5,10-Methylenetetrahydrofolate => 5-Methyltetrahydrofolate. 5-Methyltetrahydrofolate + NAD+ <=> 5,10-Methylenetetrahydrofolate + NADH + H+ (R07168, EC 1.5.1.54). Catalysed by methylenetetrahydrofolate reductase (NADH): metF (E2H98_18550).
* Propanoyl-CoA => Propenoyl-CoA. Electron-transferring flavoprotein + Propanoyl-CoA <=> Reduced electron-transferring flavoprotein + Propenoyl-CoA (R04432, EC 1.3.8.1). Catalysed by butyryl-CoA dehydrogenase: E2H98_18815.
* 3-Oxopropanoate => Acetyl-CoA. 3-Oxopropanoate + CoA + NAD+ <=> Acetyl-CoA + CO2 + NADH + H+ (R00705, EC 1.2.1.18, 1.2.1.27). Catalysed by malonate-semialdehyde dehydrogenase (acetylating) / methylmalonate-semialdehyde dehydrogenase: E2H98_17440.
* 3-Oxopropanoate => Acetyl-CoA. 3-Oxopropanoate + CoA + NADP+ <=> Acetyl-CoA + CO2 + NADPH + H+ (R00706, EC 1.2.1.18). Catalysed by malonate-semialdehyde dehydrogenase (acetylating) / methylmalonate-semialdehyde dehydrogenase: E2H98_17440.
* Oxaloacetate => Phosphoenolpyruvate. ATP + Oxaloacetate <=> ADP + Phosphoenolpyruvate + CO2 (R00341, EC 4.1.1.49). Catalysed by phosphoenolpyruvate carboxykinase (ATP): E2H98_02535.
* (S)-Malate <=> Pyruvate + CO2. (S)-Malate + NADP+ <=> Pyruvate + CO2 + NADPH + H+ (R00216, EC 1.1.1.40). Catalysed by malate dehydrogenase (oxaloacetate-decarboxylating)(NADP+): E2H98_10210.
* D-Ribose 5-phosphate <=> 5-Phospho-alpha-D-ribose 1-diphosphate. ATP + D-Ribose 5-phosphate <=> AMP + 5-Phospho-alpha-D-ribose 1-diphosphate (R01049, EC 2.7.6.1). Catalysed by ribose-phosphate pyrophosphokinase: E2H98_00220, E2H98_14110.
* Pyruvate => Acetyl-CoA. Pyruvate + CoA + NAD+ <=> Acetyl-CoA + CO2 + NADH + H+ (R00209, EC 1.2.1.104). Catalysed by pyruvate dehydrogenase E1 component: aceE (E2H98_04730); dihydrolipoyl dehydrogenase: lpdA; pyruvate dehydrogenase E2 component (dihydrolipoyllysine-residue acetyltransferase): aceF (E2H98_04725).
* Butanoyl-CoA => Crotonoyl-CoA. Butanoyl-CoA + FAD <=> FADH2 + Crotonoyl-CoA (R01175, EC 1.3.8.1). Catalysed by butyryl-CoA dehydrogenase: E2H98_18815.
* 2-Oxoglutarate => Succinyl-CoA. 2-Oxoglutarate + CoA + NAD+ <=> Succinyl-CoA + CO2 + NADH + H+ (R08549, EC 1.2.1.105). Catalysed by 2-oxoglutarate dehydrogenase E1 component: E2H98_01610; dihydrolipoyl dehydrogenase: lpdA; 2-oxoglutarate dehydrogenase E2 component (dihydrolipoamide succinyltransferase): odhB.
* alpha-D-Glucose 6-phosphate <=> beta-D-Fructose 6-phosphate (R02740, EC 5.3.1.9). Catalysed by glucose-6-phosphate isomerase: E2H98_01695.
* L-Serine => Ammonia + Pyruvate. L-Serine <=> Pyruvate + Ammonia (R00220, EC 4.3.1.17). Catalysed by L-serine dehydratase: E2H98_00540.
* Formaldehyde => Formate. S-Formylglutathione + H2O <=> Formate + Glutathione (R00527, EC 3.1.2.12). Catalysed by S-formylglutathione hydrolase: fghA (E2H98_09030).
* Formaldehyde => Formate. S-(Hydroxymethyl)glutathione + NAD+ <=> S-Formylglutathione + NADH + H+ (R06983, EC 1.1.1.284). Catalysed by S-(hydroxymethyl)glutathione dehydrogenase / alcohol dehydrogenase: E2H98_09025.

This pathway is Carbon metabolism - Permianibacter aggregans.
KEGG pathway pagr01200
Class: Pathway map

Carbon metabolism is the most basic aspect of life. This map presents an overall view of central carbon metabolism, where the number of carbons is shown for each compound denoted by a circle, excluding a cofactor (CoA, CoM, THF, or THMPT) that is replaced by an asterisk. The map contains carbon utilization pathways of glycolysis (map00010), pentose phosphate pathway (map00030), and citrate cycle (map00020), and six known carbon fixation pathways (map00710 and map00720) as well as some pathways of methane metabolism (map00680). The six carbon fixation pathways are: (1) reductive pentose phosphate cycle (Calvin cycle) in plants and cyanobacteria that perform oxygenic photosynthesis, (2) reductive citrate cycle in photosynthetic green sulfur bacteria and some chemolithoautotrophs, (3) 3-hydroxypropionate bi-cycle in photosynthetic green nonsulfur bacteria, two variants of 4-hydroxybutyrate pathways in Crenarchaeota called (4) hydroxypropionate-hydroxybutyrate cycle and (5) dicarboxylate-hydroxybutyrate cycle, and (6) reductive acetyl-CoA pathway in methanogenic bacteria.

Modules complete in this genome
* Serine biosynthesis, glycerate-3P => serine (M00020)
* Cysteine biosynthesis, serine => cysteine (M00021)
* Citrate cycle, first carbon oxidation, oxaloacetate => 2-oxoglutarate (M00010)
* Citrate cycle, second carbon oxidation, 2-oxoglutarate => oxaloacetate (M00011)
* Glycolysis, core module involving three-carbon compounds (M00002)
* PRPP biosynthesis, ribose-5P => PRPP (M00005)
* Glycolysis (Embden-Meyerhof pathway), glucose => pyruvate (M00001)
* Entner-Doudoroff pathway, glucose-6P => glyceraldehyde-3P + pyruvate (M00008)
* Citrate cycle (TCA cycle, Krebs cycle) (M00009)
* Glycine cleavage system (M00621)
* Pyruvate oxidation, pyruvate => acetyl-CoA (M00307)
* Methylcitrate cycle (M00982)
